Pathway: Peptidoglycan biosynthesis - Cobetia sp. UIB-001
KEGG pathway cobu00550
Organism: Cobetia sp. UIB-001 (Prokaryotes > Bacteria > other Gammaproteobacteria > Cobetia)
Projected from a reference pathway through KEGG orthologs, so not all of it need apply to this organism.
Only part of this genome's gene assignments is listed here.
Class: Metabolism > Glycan biosynthesis and metabolism

[Reactions]
UDP-N-acetyl-alpha-D-glucosamine => UDP-N-acetyl-3-(1-carboxyvinyl)-D-glucosamine. Phosphoenolpyruvate + UDP-N-acetyl-alpha-D-glucosamine <=> UDP-N-acetyl-3-(1-carboxyvinyl)-D-glucosamine + Orthophosphate (R00660, EC 2.5.1.7). Catalysed by UDP-N-acetylglucosamine 1-carboxyvinyltransferase: murA (HA399_03515).
